Ubiquinone and other terpenoid-quinone biosynthesis in Enterobacter cloacae subsp. cloacae (strain ATCC 13047 / DSM 30054 / NBRC 13535 / NCDC 279-56)
Subsystem of Path2Models BMID000000140774, a genome-scale metabolic model of Enterobacter cloacae subsp. cloacae (strain ATCC 13047 / DSM 30054 / NBRC 13535 / NCDC 279-56). It holds 30 reactions and 23 genes.
The model assigns no subsystems; reactions are grouped by the KEGG pathway of their KEGG reaction, so a group may be only a fragment of its pathway. Arrows are two-way because the pipeline did not curate directions.

1. 4-(2-carboxyphenyl)-4-oxobutanoyl-CoA dehydratase (cyclizing), EC 4.1.3.36
   H2O + 1,4-dihydroxy-2-naphthoyl-CoA(4-) <=> H(+) + 4-(2'-carboxyphenyl)-4-oxobutyryl-CoA  (intracellular)
   Genes: ECL_03612

2. O-Succinylbenzoate:CoA ligase (AMP-forming), EC 6.2.1.26
   diphosphate(3-) + AMP + 4-(2'-carboxyphenyl)-4-oxobutyryl-CoA <=> CoA + 2-succinatobenzoate + ATP  (intracellular)
   Genes: ECL_03610

3. (1R,6R)-6-hydroxy-2-succinylcyclohexa-2,4-diene-1-carboxylate hydrolyase (2-succinylbenzoate-forming), EC 4.2.1.113
   2-succinatobenzoate + H2O <=> (1R,6R)-2-(3-carboxylatopropanoyl)-6-hydroxycyclohexa-2,4-diene-1-carboxylate  (intracellular)
   Genes: ECL_03611

4. 2-succinyl-6-hydroxy-2,4-cyclohexadiene-1-carboxylate synthase, EC 4.2.99.20
   (1R,6R)-2-(3-carboxylatopropanoyl)-6-hydroxycyclohexa-2,4-diene-1-carboxylate + pyruvate <=> 2-succinyl-5-enolpyruvyl-6-hydroxy-3-cyclohexene-1-carboxylate  (intracellular)
   Genes: ECL_03613

5. 2-succinyl-5-enolpyruvyl-6-hydroxy-3-cyclohexene-1-carboxylate synthase, EC 2.2.1.9
   H(+) + 2-oxoglutarate + isochorismate(2-) <=> CO(2) + 2-succinyl-5-enolpyruvyl-6-hydroxy-3-cyclohexene-1-carboxylate  (intracellular)
   Genes: ECL_03614

6. 4-hydroxy-3-polyprenylbenzoate carboxy-lyase, EC 4.1.1.-
   H(+) + 4-Hydroxy-3-polyprenylbenzoate <=> CO(2) + 2-Polyprenylphenol  (intracellular)
   Genes: ECL_01944 or ECL_03660 or ECL_04083 or ECL_04954

7. 2-polyprenylphenol,NADPH:oxygen oxidoreductase (6-hydroxylating)
   H2O + NADP(+) + 2-Polyprenyl-6-hydroxyphenol <=> H(+) + dioxygen + 2-Polyprenylphenol + NADPH  (intracellular)
   Genes: ECL_04960

8. R04987, EC 1.14.13.-
   3-(all-trans-octaprenyl)benzene-1,2-diol + H2O + NADP(+) <=> H(+) + 2-octaprenylphenol + dioxygen + NADPH  (intracellular)
   Genes: ECL_04960

9. 3-octaprenyl-4-hydroxybenzoate carboxy-lyase, EC 4.1.1.-
   H(+) + 4-hydroxy-3-octaprenylbenzoate <=> CO(2) + 2-octaprenylphenol  (intracellular)
   Genes: ECL_01944 or ECL_03660 or ECL_04083 or ECL_04954

10. all-trans-polyprenyl diphosphate:1,4-dihydroxy-2-naphthoate polyprenyltransferase, EC 2.5.1.74
   1,4-dihydroxy-2-naphthoate + all-trans-Octaprenyl diphosphate <=> diphosphate(3-) + CO(2) + 2-Demethylmenaquinone  (intracellular)
   Genes: ECL_05047

11. S-adenosyl-L-methione:demethylmenaquinone methyltransferase, EC 2.1.1.163
   H(+) + S-adenosyl-L-homocysteine + Menaquinone <=> S-adenosyl-L-methionine + 2-Demethylmenaquinone  (intracellular)
   Genes: ECL_04962

12. S-adenosyl-L-methionine:3-polyprenylcatechol 1-O-methyltransferase, EC 2.1.1.222
   H(+) + S-adenosyl-L-homocysteine + 2-Polyprenyl-6-methoxyphenol <=> S-adenosyl-L-methionine + 2-Polyprenyl-6-hydroxyphenol  (intracellular)
   Genes: ECL_03524

13. S-adenosyl-L-methionine:3-(all-trans-octaprenyl)benzene-1,2-diol 2-O-methyltransferase, EC 2.1.1.222, 2.1.1.64
   H(+) + 2-methoxy-6-(all-trans-octaprenyl)phenol + S-adenosyl-L-homocysteine <=> S-adenosyl-L-methionine + 3-(all-trans-octaprenyl)benzene-1,2-diol  (intracellular)
   Genes: ECL_03524

14. R08781, EC 2.1.1.114, 2.1.1.64
   S-adenosyl-L-homocysteine + Ubiquinone <=> S-adenosyl-L-methionine + 2-Polyprenyl-3-methyl-5-hydroxy-6-methoxy-1,4-benzoquinone  (intracellular)
   Genes: ECL_03524

15. R08775, EC 1.14.13.-
   H2O + NADP(+) + 2-Polyprenyl-3-methyl-5-hydroxy-6-methoxy-1,4-benzoquinone <=> H(+) + dioxygen + NADPH + 2-Polyprenyl-3-methyl-6-methoxy-1,4-benzoquinone  (intracellular)
   Genes: ECL_03042

16. R08774, EC 2.1.1.201
   S-adenosyl-L-homocysteine + 2-Polyprenyl-3-methyl-6-methoxy-1,4-benzoquinone <=> S-adenosyl-L-methionine + 2-Polyprenyl-6-methoxy-1,4-benzoquinone  (intracellular)
   Genes: ECL_04962

17. R08773, EC 1.14.13.-
   H2O + 2-Polyprenyl-6-methoxy-1,4-benzoquinone <=> dioxygen + 2-Polyprenyl-6-methoxyphenol  (intracellular)
   Genes: ECL_04234

18. R04989, EC 1.14.13.-
   2-methoxy-6-(all-trans-octaprenyl)phenol + dioxygen + NADPH <=> 6-methoxy-2-octaprenyl-1,4-benzoquinone + H2O + NADP(+)  (intracellular)
   Genes: ECL_04234

19. methyltransferase, EC 2.1.1.163, 2.1.1.201
   H(+) + S-adenosyl-L-homocysteine + 2-Octaprenyl-3-methyl-6-methoxy-1,4-benzoquinone <=> S-adenosyl-L-methionine + 6-methoxy-2-octaprenyl-1,4-benzoquinone  (intracellular)
   Genes: ECL_04962

20. R05614, EC 2.1.1.64
   H(+) + S-adenosyl-L-homocysteine + Ubiquinone-8 <=> S-adenosyl-L-methionine + 5-hydroxy-6-methoxy-3-methyl-2-octaprenyl-1,4-benzoquinone  (intracellular)
   Genes: ECL_03524

21. 2-Octaprenyl-3-methyl-6-methoxy-1,4-benzoquinone ,NADPH2:oxygen oxidoreductase, EC 1.14.13.-
   H2O + NADP(+) + 5-hydroxy-6-methoxy-3-methyl-2-octaprenyl-1,4-benzoquinone <=> H(+) + dioxygen + NADPH + 2-Octaprenyl-3-methyl-6-methoxy-1,4-benzoquinone  (intracellular)
   Genes: ECL_03042

22. R06859, EC 2.1.1.163
   H(+) + Phylloquinone + S-adenosyl-L-homocysteine <=> S-adenosyl-L-methionine + demethylphylloquinone  (intracellular)
   Genes: ECL_04962

23. R06858, EC 2.5.1.-
   1,4-dihydroxy-2-naphthoate + Phytyl diphosphate <=> diphosphate(3-) + CO(2) + demethylphylloquinone  (intracellular)
   Genes: ECL_05047

24. Polyisopentenylpyrolinate:4-hydroxybenzoate nonaprenyltransferase, EC 2.5.1.-, 2.5.1.39
   H(+) + diphosphate(3-) + 4-Hydroxy-3-polyprenylbenzoate <=> 4-hydroxybenzoate + all-trans-Polyprenyl diphosphate  (intracellular)
   Genes: ECL_00296

25. chorismate pyruvate-lyase (4-hydroxybenzoate-forming), EC 4.1.3.40
   4-hydroxybenzoate + pyruvate <=> chorismate(2-)  (intracellular)
   Genes: ECL_00295

26. chorismate hydroxymutase, EC 5.4.4.2, 5.4.99.6
   chorismate(2-) <=> isochorismate(2-)  (intracellular)
   Genes: ECL_03108 or ECL_03615

27. all-trans-octaprenyl-diphosphate:4-hydroxybenzoate 3-octaprenyltransferase, EC 2.5.1.-, 2.5.1.39
   4-hydroxybenzoate + all-trans-Octaprenyl diphosphate <=> diphosphate(3-) + 4-hydroxy-3-octaprenylbenzoate  (intracellular)
   Genes: ECL_00296

28. NADH:menaquinone oxidoreductase, EC 1.6.5.2
   H(+) + NADH(2-) + Menaquinone <=> NAD(+) + Menaquinol  (intracellular)
   Genes: ECL_02110

29. NADH:phylloquinone oxidoreductase, EC 1.6.5.2
   H(+) + NADH(2-) + Phylloquinone <=> phyllohydroquinone + NAD(+)  (intracellular)
   Genes: ECL_02110

30. L-tyrosine:2-oxoglutarate aminotransferase, EC 2.6.1.1, 2.6.1.5, 2.6.1.57, 2.6.1.9
   2-oxoglutarate + L-tyrosine zwitterion <=> 3-(4-hydroxyphenyl)pyruvate + L-glutamate  (intracellular)
   Genes: ECL_02725 or ECL_03341 or ECL_00312

Genes: ECL_03613, ECL_03612, ECL_03610, ECL_03611, ECL_03614, ECL_03524, ECL_04960, ECL_01944, ECL_03660, ECL_04083, ECL_04954, ECL_00295, ECL_03108, ECL_03615, ECL_00296, ECL_04962, ECL_05047, ECL_04234, ECL_03042, ECL_02110, ECL_02725, ECL_03341, ECL_00312